Phenylalanine and Tyrosine Branches from Chorismate in Kineococcus radiotolerans SRS30216 = ATCC BAA-149
Subsystem of Kineococcus_radiotolerans_SRS30216_SEED_model (yw595/SEED), a genome-scale metabolic model of Kineococcus radiotolerans SRS30216 = ATCC BAA-149. It holds 5 reactions and 3 genes.

1. L-Aspartate:2-oxoglutarate aminotransferase (rxn01270), EC 2.6.1.57
   Oxaloacetate + Pretyrosine ⇌ L-Aspartate + Prephenate  (cytosol)
   Genes: peg.4214

2. L-Phenylalanine:2-oxoglutarate aminotransferase (rxn00493), EC 2.6.1.1, 2.6.1.9
   2-Oxoglutarate + L-Phenylalanine ⇌ L-Glutamate + Phenylpyruvate  (cytosol)
   Genes: peg.2455 and peg.4214

3. L-Tyrosine:2-oxoglutarate aminotransferase (rxn00527), EC 2.6.1.1, 2.6.1.9
   2-Oxoglutarate + L-Tyrosine ⇌ L-Glutamate + p-hydroxyphenylpyruvate  (cytosol)
   Genes: peg.2455 and peg.4214

4. L-arogenate:NAD+ oxidoreductase (rxn00525), EC 1.3.1.43
   NAD + Pretyrosine → NADH + CO2 + L-Tyrosine  (cytosol)
   Genes: peg.4186

5. L-arogenate:NAD+ oxidoreductase (rxn00526), EC 1.3.1.43
   NADP + Pretyrosine → NADPH + CO2 + L-Tyrosine  (cytosol)
   Genes: peg.4186